AGORA2 Acinetobacter radioresistens SK82: Alanine and aspartate metabolism
Organism: Acinetobacter radioresistens SK82
11 reactions and 16 genes.

reaction | equation | compartment | EC | gene rule | PMID
ALAD_L: L-alanine dehydrogenase | L-alanine + Water + Nicotinamide adenine dinucleotide -> proton + Nicotinamide adenine dinucleotide - reduced + Ammonium + Pyruvate | cytosol | 1.4.1.1 | 596318.3.2434.peg | -
ALAR: Alanine Racemase | L-alanine <-> D-alanine | cytosol | 5.1.1.1 | 596318.3.1378.peg | -
ALAALA: D-alanine--D-alanine ligase (EC 6.3.2.4) | 2 D-alanine + ATP -> ADP + D-Alanyl-D-alanine + proton + hydrogenphosphate | cytosol | 6.3.2.4 | - | -
DAAD: D-Amino acid dehydrogenase | D-alanine + Flavin adenine dinucleotide oxidized + Water -> Flavin adenine dinucleotide reduced + Ammonium + Pyruvate | cytosol | 1.4.99.1 | ACIRA0001_RS11930 or WP_005014674.1 | -
HAGAT: L-Asparagine:hydroxylamine gamma-aspartyltransferase | L-asparagine + proton + Hydroxylamine <-> L-Aspartylhydroxamate + Ammonium | cytosol | - | gltA [WP_005015746.1] | -
NACASPAH: N-Acetyl-L-Aspartate Amidohydrolase | N-acetyl-L-aspartate(2-) + Water -> Acetate + L-aspartate | cytosol | 3.5.1.15 | ACIRA0001_RS00235 or WP_005017712.1 | -
ARGSS: Argininosuccinate Synthase | L-aspartate + ATP + L-citrulline -> AMP + N(omega)-(L-Arginino)succinate + proton + Diphosphate | cytosol | 6.3.4.5 | 596318.3.2181_23.peg | -
ARGSL: Argininosuccinate Lyase | N(omega)-(L-Arginino)succinate <-> L-arginine + Fumarate | cytosol | 4.3.2.1 | 596318.3.2373_25.peg or 596318.3.2736_26.peg | -
ASPT: L-aspartase | L-aspartate -> Fumarate + Ammonium | cytosol | 4.3.1.1 | WP_005405001.1 or ACIRA0001_RS05055 | -
ASPTA: Aspartate Transaminase | 2-Oxoglutarate + L-aspartate <-> L-glutamate + Oxaloacetate | cytosol | 2.6.1.1 | 596318.3.28.peg or 596318.3.957.peg | -
r0127: L-Asparagine Amidohydrolase / Cyanoamino Acid Metabolism / Nitrogen Metabolism Ec:3.5.1.1 Ec:3.5.1.38 | L-asparagine + Water -> L-aspartate + Ammonium | cytosol | 3.5.1.38 | 596318.3.2091_15.peg or 596318.3.2966_16.peg | -